One subsystem of AGORA2 Klebsiella pneumoniae subsp pneumoniae KPNIH2, a genome-scale metabolic model of Klebsiella pneumoniae subsp pneumoniae KPNIH2, version 2.01: 4 reactions and 9 genes.
Reactions are grouped by the subsystem they have in other AGORA2 strains.

- (R)-5-Diphosphomevalonate + ATP → ADP + CO2 + Isopentenyl diphosphate + phosphate in the cytoplasm. Diphosphomevalonate Decarboxylase, Cytosol, encoded by WP_002884329.1.
- Isopentenyl diphosphate ⇌ Dimethylallyl diphosphate in the cytoplasm. Isopentenyl-Diphosphate D-Isomerase (EC 5.3.3.2), encoded by KPNIH2_RS20235 or WP_002916298.1.
- Farnesyl diphosphate ⇌ alpha-Farnesene + Diphosphate in the cytoplasm. (2E,6E)-farnesyl-diphosphate diphosphate-lyase(alpha-farnesene-forming), encoded by KPNIH2_RS26765 or WP_002913342.1.
- ATP + (R)-mevalonate → (R)-5-phosphonatomevalonate(3-) + ADP + H+ in the cytoplasm. Mevalonate Kinase (ATP) Cytosol, encoded by WP_004151053.1 or KPNIH2_RS10195 or WP_004151801.1 or WP_002890286.1.

Subsystem: Squalene and cholesterol synthesis